bin12.mdl (vicru93/Community-scale-metabolic-modelling-in-AD): Vitamin B6 metabolism
Organism: an organism or community that the file does not name
6 reactions and 8 genes.
The model file names no subsystems; reactions are grouped by the subsystem or pathway that their identifiers have in BiGG, VMH, KEGG or MetaCyc, so a group may be only a fragment of its pathway.

- 1-deoxy-D-xylulose5-phosphate + 3-Amino-2-oxopropyl phosphate → 2 H2O + Phosphate + H+ + Pyridoxine phosphate in the cytosol. pyridoxine 5'-phosphate synthase (EC 2.6.99.2), encoded by bin12.fa_assembly.RAST.CDS.84 and bin12.fa_assembly.RAST.CDS.84_mRNA. Rhea 15266, 15268; KEGG R05838; MetaNetX MNXR109875.
- O2 + Pyridoxine phosphate → Pyridoxal phosphate + H2O2 in the cytosol. Pyridoxine 5-phosphate:oxygen oxidoreductase (deaminating) (EC 1.4.3.5), encoded by bin12.fa_assembly.RAST.CDS.1982 and bin12.fa_assembly.RAST.CDS.1982_mRNA. Rhea 15150, 15152; KEGG R00278; MetaNetX MNXR102438.
- H2O + O2 + Pyridoxamine phosphate → NH3 + Pyridoxal phosphate + H2O2 in the cytosol. Pyridoxamine-5'-phosphate:oxygen oxidoreductase (deaminating) (EC 1.4.3.5), encoded by bin12.fa_assembly.RAST.CDS.1982 and bin12.fa_assembly.RAST.CDS.1982_mRNA. Rhea 15820, 15818; KEGG R00277; MetaNetX MNXR103355.
- NAD + 4-(Phosphonooxy)-threonine ⇌ NADH + H+ + 2-Amino-3-oxo-4-phosphonooxybutyrate in the cytosol. NAD-dependent threonine 4-phosphate dehydrogenase (EC 1.1.1.262), encoded by bin12.fa_assembly.RAST.CDS.985_mRNA and bin12.fa_assembly.RAST.CDS.985. Rhea 14456; KEGG R05681; MetaNetX MNXR109761.
- 2-Oxoglutarate + 4-(Phosphonooxy)-threonine ⇌ L-Glutamate + 2-Oxo-3-hydroxy-4-phosphobutanoate in the cytosol. O-Phospho-4-hydroxy-L-threonine:2-oxoglutarate aminotransferase (EC 2.6.1.52), encoded by bin12.fa_assembly.RAST.CDS.2691_mRNA and bin12.fa_assembly.RAST.CDS.2691. Rhea 16576; KEGG R05085; MetaNetX MNXR102169.
- L-Glutamine + Glyceraldehyde3-phosphate + D-Ribulose5-phosphate → 3 H2O + Phosphate + Pyridoxal phosphate + L-Glutamate + H+ in the cytosol. Pyridoxal 5-phosphate synthase, no gene assigned. KEGG R07456; MetaNetX MNXR103369.